Cardiolipin Biosynthesis CL(12:0/12:0/16:1(11Z)/22:1(11Z)) (SMP0005176, PW005974)

Organism: Saccharomyces cerevisiae
Category: Metabolic

Summary:
The biosynthesis of cardiolipin (CL) begins in the endoplasmic reticulum. Glycerone phosphate interacts with an NADPH resulting in the release of NADP and glycerol 3-phosphate. Glycerol 3-phosphate reacts with glycerol-3-phosphate O-acyltransferase resulting in the release of 1-acyl-sn-glycerol 3-phosphate (lysophosphatidic acid or LysoPA). The resulting compound reacts with an acyl-CoA via lysophosphatidate acyltransferase, resulting in the release of a phosphatidic acid (PA or 1,2-diacyl-sn-glycerol 3-phosphate). Phosphatidic acid is transported to the mitochondrial outer membrane. Once in, it gets transported into the mitochondrial inner membrane. The phosphatidic acid reacts with cytidine triphosphate through a phosphatidate cytidyltransferase resulting in the release of a CDP-diacylglycerol (CDP-DG). The resulting compound reacts with a glycerol 3-phosphate through a CDP-diacylglycerol-glycerol-3-phosphate 3-phosphatidyltransferase resulting in the release of cytidine monophosphate and phosphatidylglycerophosphate (PGP). PGP reacts with phosphatidylglycerophosphatase GEP4 resulting in the release of phosphatidylglycerol (PG). PG reacts with a CDP-DG through a cardiolipin synthase resulting in the release of CL and cytidine monophosphate. Cardiolipin remodelling begins with the removal of an acyl chain to form 1-monolysocardiolipin (1-MLCL) via the lipase Cld1p. This is followed by the enzyme Taz1p transferring an acyl chain from a phospholipid (e.g. phosphatidylcholine) to reform cardiolipin.

Reactions:
1. Hydrogen Ion + Glycerone phosphate + NADPH => NADP + Glycerol 3-phosphate
2. (2E)-Hexadecenoyl-CoA + Glycerol 3-phosphate => Coenzyme A + 1-palmitoylglycerol 3-phosphate; catalysed by Glycerol-3-phosphate O-acyltransferase (GPT2, SCT1)
3. Palmityl-CoA + 1-palmitoylglycerol 3-phosphate => Coenzyme A + PA(12:0/12:0); catalysed by oleoyl-CoA: lysophosphatidate acyltransferase (LOA1, ALE1, TGL4, SLC1, TGL5)
4. Transport: PA(12:0/12:0) [Endoplasmic Reticulum] => PA(12:0/12:0) [Mitochondrial Outer Membrane]; transporter: ERMES COMPLEX (MMM1, MDM12, MDM10, MDM34)
5. Transport: PA(12:0/12:0) [Mitochondrial Outer Membrane] => PA(12:0/12:0) [Inner Membrane]; transporter: Ups1/Mdm35p heterodimer (UPS1, MDM35)
6. Cytidine triphosphate + Hydrogen Ion + PA(12:0/12:0) => CDP-DG(12:0/12:0) + Pyrophosphate; catalysed by Phosphatidate cytidylyltransferase (CDS1, TAM41); EC 2.7.7.41
7. CDP-DG(12:0/12:0) + Glycerol 3-phosphate => Cytidine monophosphate + PGP(12:0/12:0) + Hydrogen Ion; catalysed by CDP-diacylglycerol--glycerol-3-phosphate 3-phosphatidyltransferase (PGS1); EC 2.7.8.5
8. Water + PGP(12:0/12:0) => PG(12:0/12:0) + Phosphate; catalysed by Phosphatidylglycerophosphatase GEP4, mitochondrial (GEP4); EC 3.1.3.27
9. PG(12:0/12:0) + CDP-DG(16:0/16:0) => Cytidine monophosphate + Hydrogen Ion + CL(12:0/12:0/16:1(11Z)/22:1(11Z)); catalysed by Cardiolipin synthase (CMP-forming) (CRD1); EC 2.7.8.41
10. CL(12:0/12:0/16:1(11Z)/22:1(11Z)) => CL(12:0/12:0/16:1(11Z)/22:1(11Z)) (the change is not specified)
11. CL(12:0/12:0/16:1(11Z)/22:1(11Z)) => 1-MLCL(0:0/16:0/16:0/16:0); catalysed by lipase Cldp1 (CENPK1137D_3078)
12. 1-MLCL(0:0/16:0/16:0/16:0) => 2-MLCL(16:0/16:0/16:0/0:0)
13. 2-MLCL(16:0/16:0/16:0/0:0) => 2-MLCL(16:0/16:0/16:0/0:0) (the change is not specified)
14. 2-MLCL(16:0/16:0/16:0/0:0) => CL(12:0/12:0/16:1(11Z)/22:1(11Z)); catalysed by transacylase Taz1p (CENPK1137D_1833)

Proteins:
Glycerol-3-phosphate O-acyltransferase 2 (GPT2, P36148); Glycerol-3-phosphate O-acyltransferase 1 (SCT1, P32784); acyl-CoA:lyso-phospholipid acyltransferase (ALE1, Q08548); Probable 1-acyl-sn-glycerol-3-phosphate acyltransferase (SLC1, P33333); Lipase 4 (TGL4, P36165); Lysophosphatidic acid:oleoyl-CoA acyltransferase 1 (LOA1, Q06508); Lipase 5 (TGL5, Q12043); CDP-diacylglycerol--glycerol-3-phosphate 3-phosphatidyltransferase (PGS1, P25578); Phosphatidate cytidylyltransferase, mitochondrial (TAM41, P53230); Phosphatidylglycerophosphatase GEP4, mitochondrial (GEP4, P38812); Protein UPS1, mitochondrial (UPS1, Q05776); Mitochondrial distribution and morphology protein 34 (MDM34, P53083); Phosphatidate cytidylyltransferase (CDS1, P38221); Mitochondrial distribution and morphology protein 35 (MDM35, O60200); Maintenance of mitochondrial morphology protein 1 (MMM1, P41800); Mitochondrial distribution and morphology protein 10 (MDM10, P18409); Mitochondrial distribution and morphology protein 12 (MDM12, Q92328); Cardiolipin synthase (CMP-forming) (CRD1, Q07560); lipase Cldp1 (CENPK1137D_3078, N1P9W4); transacylase Taz1p (CENPK1137D_1833, N1NWI7)

Metabolites:
(2E)-Hexadecenoyl-CoA; 1-MLCL(0:0/16:0/16:0/16:0); 1-palmitoylglycerol 3-phosphate; 2-MLCL(16:0/16:0/16:0/0:0); CDP-DG(12:0/12:0); CDP-DG(16:0/16:0); CL(12:0/12:0/16:1(11Z)/22:1(11Z)); Coenzyme A; Cytidine monophosphate; Cytidine triphosphate; Glycerol 3-phosphate; Glycerone phosphate; Hydrogen Ion; NADP; NADPH; PA(12:0/12:0); PG(12:0/12:0); PGP(12:0/12:0); Palmityl-CoA; Phosphate; Pyrophosphate; Water